Fatty acid elongation in Lactobacillus sp. UMNPBX14
Subsystem of Lactobacillus sp. UMNPBX14 (Tjmoutinho/Lactobacillus), a genome-scale metabolic model of Lactobacillus sp. UMNPBX14. It holds 6 reactions and 1 gene.
The model file names no subsystems; reactions are grouped by the subsystem or pathway that their identifiers have in BiGG, VMH, KEGG or MetaCyc, so a group may be only a fragment of its pathway.

reaction | equation | compartment | EC | gene rule | PMID
Hexanoyl-CoA:acetyl-CoA C-acyltransferase | Acetyl-CoA + Hexanoyl-CoA <-> CoA + 3-Oxooctanoyl-CoA | cytosol | 2.3.1.16 | 2042033_._3_._peg_._1792 | -
Octanoyl-CoA:acetyl-CoA C-acyltransferase | Acetyl-CoA + Octanoyl-CoA <-> CoA + 3-Oxodecanoyl-CoA | cytosol | 2.3.1.16 | 2042033_._3_._peg_._1792 | -
myristoyl-CoA:acetylCoA C-myristoyltransferase | Acetyl-CoA + Myristoyl-CoA <-> CoA + 3-Oxopalmitoyl-CoA | cytosol | 2.3.1.155, 2.3.1.16 | 2042033_._3_._peg_._1792 | -
Decanoyl-CoA:acetyl-CoA C-acyltransferase | Acetyl-CoA + Decanoyl-CoA <-> CoA + 3-Oxododecanoyl-CoA | cytosol | 2.3.1.16 | 2042033_._3_._peg_._1792 | -
butanoyl-CoA:acetyl-CoA C-butanoyltransferase | Acetyl-CoA + Butyryl-CoA <-> CoA + 3-Oxohexanoyl-CoA | cytosol | 2.3.1.16, 2.3.1.9 | 2042033_._3_._peg_._1792 or 2042033_._3_._peg_._1792 | -
Lauroyl-CoA:acetyl-CoA C-acyltransferase | Acetyl-CoA + Lauroyl-CoA <-> CoA + 3-Oxotetradecanoyl-CoA | cytosol | 2.3.1.16 | 2042033_._3_._peg_._1792 | -